# Benzoate degradation - Mesorhizobium sp. Pch-S
KEGG pathway mesp00362
Organism: Mesorhizobium sp. Pch-S (Prokaryotes > Bacteria > Alphaproteobacteria > Mesorhizobium)
Derived from the reference map by orthology, which does not show that the pathway is active here.
Class: Metabolism > Xenobiotics biodegradation and metabolism

[Catechol ortho-cleavage, catechol => 3-oxoadipate (module M00568, partly present)]
Step 1: Catechol => cis,cis-Muconate. Reaction R00817. No gene is listed for this step.
Step 2: cis,cis-Muconate <=> (S)-5-Oxo-2,5-dihydrofuran-2-acetate (R06989, EC 5.5.1.1). Catalysed by muconate cycloisomerase: C1M53_01420.
Step 3: (S)-5-Oxo-2,5-dihydrofuran-2-acetate <=> 2-Oxo-2,3-dihydrofuran-5-acetate. Reaction R06990. No gene is listed for this step.
Step 4: 2-Oxo-2,3-dihydrofuran-5-acetate => 3-Oxoadipate. 2-Oxo-2,3-dihydrofuran-5-acetate + H2O <=> 3-Oxoadipate (R02991, EC 3.1.1.24). Catalysed by 3-oxoadipate enol-lactonase: C1M53_02570, C1M53_21090, C1M53_21165, pcaD (C1M53_21770).

[Further reactions]
* 2-Hydroxycyclohexane-1-carbonyl-CoA => 2-Oxocyclohexane-1-carbonyl-CoA. 2-Hydroxycyclohexane-1-carbonyl-CoA + NAD+ <=> 2-Oxocyclohexane-1-carbonyl-CoA + NADH + H+ (R05582, EC 1.1.1.-). Catalysed by 2-hydroxycyclohexanecarboxyl-CoA dehydrogenase: C1M53_02705.
* Cyclohexane-1-carboxylate => trans-4-Hydroxycyclohexanecarboxylate. Cyclohexane-1-carboxylate + 2 Reduced ferredoxin + Oxygen + 2 H+ <=> trans-4-Hydroxycyclohexanecarboxylate + 2 Oxidized ferredoxin + H2O (R13327, EC 1.14.15.40). Catalysed by 3-phenylpropionate/trans-cinnamate dioxygenase ferredoxin reductase component: C1M53_10220; ferredoxin, 2Fe-2S: C1M53_28415.
* Catechol => 2-Hydroxymuconate semialdehyde. Catechol + Oxygen <=> 2-Hydroxymuconate semialdehyde (R00816, EC 1.13.11.2). Catalysed by catechol 2,3-dioxygenase: C1M53_30985.
* 2-Hydroxymuconate <=> gamma-Oxalocrotonate (R03966, EC 5.3.2.6). Catalysed by 4-oxalocrotonate tautomerase: C1M53_08115, C1M53_16755.
* 2-Maleylacetate => 3-Oxoadipate. 3-Oxoadipate + NAD+ <=> 2-Maleylacetate + NADH + H+ (R02988, EC 1.3.1.32). Catalysed by maleylacetate reductase: C1M53_20890.
* 3-Oxoadipate => 3-Oxoadipyl-CoA. Succinyl-CoA + 3-Oxoadipate <=> Succinate + 3-Oxoadipyl-CoA (R02990, EC 2.8.3.6). Catalysed by 3-oxoadipate CoA-transferase, alpha subunit: C1M53_19180, C1M53_21100; 3-oxoadipate CoA-transferase, beta subunit: C1M53_19185, C1M53_21105.
* 3-Oxoadipyl-CoA => Succinyl-CoA + Acetyl-CoA. Succinyl-CoA + Acetyl-CoA <=> CoA + 3-Oxoadipyl-CoA (R00829, EC 2.3.1.174). Catalysed by 3-oxoadipyl-CoA thiolase: pcaF (C1M53_10580), pcaF (C1M53_19190).
* 2-Maleylacetate => 3-Oxoadipate. 3-Oxoadipate + NADP+ <=> 2-Maleylacetate + NADPH + H+ (R02989, EC 1.3.1.32). Catalysed by maleylacetate reductase: C1M53_20890.
* 3,4-Dihydroxybenzoate => 3-Carboxy-cis,cis-muconate. 3,4-Dihydroxybenzoate + Oxygen <=> 3-Carboxy-cis,cis-muconate (R01631, EC 1.13.11.3). Catalysed by protocatechuate 3,4-dioxygenase, alpha subunit: pcaG (C1M53_21755); protocatechuate 3,4-dioxygenase, beta subunit: pcaH (C1M53_21760).
* 3-Carboxy-cis,cis-muconate => 2-Carboxy-2,5-dihydro-5-oxofuran-2-acetate. 2-Carboxy-2,5-dihydro-5-oxofuran-2-acetate <=> 3-Carboxy-cis,cis-muconate (R03307, EC 5.5.1.2). Catalysed by 3-carboxy-cis,cis-muconate cycloisomerase: C1M53_21750.
* 2-Carboxy-2,5-dihydro-5-oxofuran-2-acetate <=> 2-Oxo-2,3-dihydrofuran-5-acetate. 2-Carboxy-2,5-dihydro-5-oxofuran-2-acetate <=> 2-Oxo-2,3-dihydrofuran-5-acetate + CO2 (R03470, EC 4.1.1.44). Catalysed by 4-carboxymuconolactone decarboxylase: C1M53_13430, pcaC (C1M53_21765).
* 4-Hydroxybenzoate <=> 3,4-Dihydroxybenzoate. 4-Hydroxybenzoate + Oxygen + NADPH + H+ <=> 3,4-Dihydroxybenzoate + NADP+ + H2O (R01298, EC 1.14.13.2). Catalysed by p-hydroxybenzoate 3-monooxygenase: pobA (C1M53_21780).
* 3-Hydroxypimeloyl-CoA => 3-Oxopimeloyl-CoA. 3-Hydroxypimeloyl-CoA + NAD+ <=> 3-Oxopimeloyl-CoA + NADH + H+ (R05305, EC 1.1.1.35). Catalysed by 3-hydroxyacyl-CoA dehydrogenase / enoyl-CoA hydratase / 3-hydroxybutyryl-CoA epimerase: C1M53_06050; 3-hydroxyacyl-CoA dehydrogenase: C1M53_12475.
* Crotonoyl-CoA => (S)-3-Hydroxybutanoyl-CoA. (S)-3-Hydroxybutanoyl-CoA <=> Crotonoyl-CoA + H2O (R03026, EC 4.2.1.17). Catalysed by enoyl-CoA hydratase: C1M53_01875; 3-hydroxyacyl-CoA dehydrogenase / enoyl-CoA hydratase / 3-hydroxybutyryl-CoA epimerase: C1M53_06050.
* (S)-3-Hydroxybutanoyl-CoA => Acetoacetyl-CoA. (S)-3-Hydroxybutanoyl-CoA + NADP+ <=> Acetoacetyl-CoA + NADPH + H+ (R01976, EC 1.1.1.157). Catalysed by 3-hydroxybutyryl-CoA dehydrogenase: C1M53_14925.
* Acetoacetyl-CoA => Acetyl-CoA. 2 Acetyl-CoA <=> CoA + Acetoacetyl-CoA (R00238, EC 2.3.1.9). Catalysed by acetyl-CoA C-acetyltransferase: C1M53_00970, C1M53_06055, C1M53_13760, C1M53_21125.
* 3-Sulfocatechol => 2-Hydroxymuconate. 3-Sulfocatechol + Oxygen + H2O <=> 2-Hydroxymuconate + Sulfite (R07795, EC 1.13.11.2). Catalysed by catechol 2,3-dioxygenase: C1M53_30985.
* Benzoate => (1R,6S)-1,6-Dihydroxycyclohexa-2,4-diene-1-carboxylate. Benzoate + NADH + H+ + Oxygen <=> (1R,6S)-1,6-Dihydroxycyclohexa-2,4-diene-1-carboxylate + NAD+ (R05621, EC 1.14.12.10). Catalysed by benzoate/toluate 1,2-dioxygenase reductase component: C1M53_19675.
* Benzoate => (1R,6S)-1,6-Dihydroxycyclohexa-2,4-diene-1-carboxylate. Benzoate + NADPH + H+ + Oxygen <=> (1R,6S)-1,6-Dihydroxycyclohexa-2,4-diene-1-carboxylate + NADP+ (R05622, EC 1.14.12.10). Catalysed by benzoate/toluate 1,2-dioxygenase reductase component: C1M53_19675.
